One subsystem of Path2Models BMID000000142601, a genome-scale metabolic model of Burkholderia pseudomallei BPC006: 1 reaction and 1 gene.
The model assigns no subsystems; reactions are grouped by the KEGG pathway of their KEGG reaction, so a group may be only a fragment of its pathway. Arrows are two-way because the pipeline did not curate directions.

- indole + D-glyceraldehyde 3-phosphate <-> (1S,2R)-1-C-(indol-3-yl)glycerol 3-phosphate(2-) in the intracellular. (1S,2R)-1-C-(indol-3-yl)glycerol 3-phosphate D-glyceraldehyde-3-phosphate-lyase (EC 4.1.2.8, 4.2.1.20), encoded by BPC006_II2279.

Subsystem: Benzoxazinoid biosynthesis